# De Novo Triacylglycerol Biosynthesis TG(22:0/16:0/i-15:0) (SMP0102524, PW103564)

Organism: Mus musculus
Category: Metabolic

## Summary
A triglyceride (TG, triacylglycerol, TAG, or triacylglyceride) is an ester derived from glycerol and three fatty acids. Triglycerides are the main constituents of body fat in humans and other animals, as well as vegetable fat. They are also present in the blood to enable the bidirectional transference of adipose fat and blood glucose from the liver, and are a major component of human skin oils (Wikipedia). De novo biosynthesis of triglycerides is also known as the phosphatidic acid pathway, and it is mainly associated with the liver and adipose tissue. All membrane-localized enzymes are coloured dark green in the image. First, dihydroxyacetone phosphate (or glycerone phosphate) from glycolysis is used by the cytosolic enzyme glycerol-3-phosphate dehydrogenase [NAD(+)] to synthesize sn-glycerol 3-phosphate. Second, the mitochondrial outer membrane enzyme glycerol-3-phosphate acyltransferase esterifies an acyl-group to the sn-1 position of sn-glycerol 3-phosphate to form 1-acyl-sn-glycerol 3-phosphate (lysophosphatidic acid or LPA). The next three steps are localized to the endoplasmic reticulum membrane. The enzyme 1-acyl-sn-glycerol-3-phosphate acyltransferase converts LPA into phosphatidic acid (1,2-diacyl-sn-glycerol 3-phosphate) by esterifying an acyl-group to the sn-2 position of the glycerol backbone. Next, magnesium-dependent phosphatidate phosphatase catalyzes the conversion of phosphatidic acid into diacylglycerol. Last, the enzyme diacylglycerol O-acyltransferase synthesizes triacylglycerol from diacylglycerol and a fatty acyl-CoA.

## Reactions
1. NADH + Dihydroxyacetone phosphate + Hydrogen Ion => NAD + Glycerol 3-phosphate; enzyme: Glycerol-3-phosphate dehydrogenase [NAD(+)], cytoplasmic (Gpd1)
2. Docosanoyl-CoA + Glycerol 3-phosphate => Coenzyme A + LPA(22:0/0:0); enzyme: Glycerol-3-phosphate acyltransferase 1, mitochondrial (Gpam)
3. Transport: LPA(22:0/0:0) [Mitochondrial Outer Membrane] => LPA(22:0/0:0) [Endoplasmic Reticulum Membrane]
4. Palmityl-CoA + LPA(22:0/0:0) => Coenzyme A + PA(22:0/16:0); enzyme: 1-acyl-sn-glycerol-3-phosphate acyltransferase beta (Agpat2)
5. Water + PA(22:0/16:0) => DG(22:0/16:0/0:0) + Phosphate; enzyme: Phosphatidate phosphatase LPIN1 (Lpin1)
6. DG(22:0/16:0/0:0) + Isopentadecanoyl-CoA => Coenzyme A + TG(22:0/16:0/i-15:0); enzyme: Diacylglycerol O-acyltransferase 1 (Dgat1)

## Linked pathways
Glycolysis via Dihydroxyacetone phosphate

## Proteins
Diacylglycerol O-acyltransferase 1 (Dgat1, Q9Z2A7); Glycerol-3-phosphate acyltransferase 1, mitochondrial (Gpam, Q61586); Phosphatidate phosphatase LPIN1 (Lpin1, Q91ZP3); 1-acyl-sn-glycerol-3-phosphate acyltransferase beta (Agpat2, Q8K3K7); Glycerol-3-phosphate dehydrogenase [NAD(+)], cytoplasmic (Gpd1, P13707)

## Metabolites
Coenzyme A; DG(22:0/16:0/0:0); Dihydroxyacetone phosphate; Docosanoyl-CoA; Glycerol 3-phosphate; Hydrogen Ion; Isopentadecanoyl-CoA; LPA(22:0/0:0); NAD; NADH; PA(22:0/16:0); Palmityl-CoA; Phosphate; TG(22:0/16:0/i-15:0); Water